Nucleotide excision repair - Peptoniphilus sp. GNH
KEGG pathway amei03420
Organism: Peptoniphilus sp. GNH (Prokaryotes > Bacteria > other Bacillota > Peptoniphilus)
The steps and any description are KEGG's general ones. This genome's genes are matched to them by orthology.
Class: Genetic Information Processing > Replication and repair

Nucleotide excision repair (NER) is a mechanism to recognize and repair bulky DNA damage caused by compounds, environmental carcinogens, and exposure to UV-light. In humans hereditary defects in the NER pathway are linked to at least three diseases: xeroderma pigmentosum (XP), Cockayne syndrome (CS), and trichothiodystrophy (TTD). The repair of damaged DNA involves at least 30 polypeptides within two different sub-pathways of NER known as transcription-coupled repair (TCR-NER) and global genome repair (GGR-NER). TCR refers to the expedited repair of lesions located in the actively transcribed strand of genes by RNA polymerase II (RNAP II). In GGR-NER the first step of damage recognition involves XPC-hHR23B complex together with XPE complex (in prokaryotes, uvrAB complex). The following steps of GGR-NER and TCR-NER are similar.

Genes
* mfd (LV469_00710): transcription-repair coupling factor [K03723; EC 5.6.2.4]
* uvrA (LV469_08645): excinuclease ABC subunit UvrA [K03701]
* uvrB (LV469_08640): excinuclease ABC subunit UvrB [K03702]
* uvrC (LV469_03360): excinuclease ABC subunit UvrC [K03703]
* LV469_07770: ATP-dependent helicase [K03657; EC 5.6.2.4]
* LV469_07965: UvrD-helicase domain-containing protein [K03657; EC 5.6.2.4]
* polA (LV469_03435): DNA polymerase I [K02335; EC 2.7.7.7]
* ligA (LV469_07970): NAD-dependent DNA ligase LigA [K01972; EC 6.5.1.2]
